One subsystem of Model Exported from COBRA Toolbox (emilpaulitz/PCM), a genome-scale metabolic model of an organism or community that the file does not name: 4 reactions and 2 genes.

1. beta-carotene,reduced ferredoxin [iron-sulfur] cluster:oxygen 3-oxidoreductase, EC 1.14.15.24
   O2, oxygen + 2 H+, proton + 2 Reduced ferredoxin + beta-Carotene -> H2O, water + 2 Oxidized ferredoxin + beta-Cryptoxanthin  (chloroplast)
   Genes: ATZin9_4G33110

2. beta-cryptoxanthin,reduced ferredoxin [iron-sulfur] cluster:oxygen 3-oxidoreductase, EC 1.14.15.24
   O2, oxygen + 2 H+, proton + 2 Reduced ferredoxin + beta-Cryptoxanthin -> H2O, water + 2 Oxidized ferredoxin + Zeaxanthin  (chloroplast)
   Genes: ATZin9_4G33110

3. beta-cryptoxanthin,reduced ferredoxin [iron-sulfur] cluster:oxygen 3-oxidoreductase, EC 1.14.15.24
   O2, oxygen + 2 H+, proton + 2 Reduced ferredoxin + beta-Cryptoxanthin -> H2O, water + 2 Oxidized ferredoxin + Zeaxanthin  (chloroplast)
   Genes: ATZin9_5G51060

4. beta-carotene,reduced ferredoxin [iron-sulfur] cluster:oxygen 3-oxidoreductase, EC 1.14.15.24
   O2, oxygen + 2 H+, proton + 2 Reduced ferredoxin + beta-Carotene -> H2O, water + 2 Oxidized ferredoxin + beta-Cryptoxanthin  (chloroplast)
   Genes: ATZin9_5G51060

Genes: ATZin9_4G33110, ATZin9_5G51060

Subsystem: MetaCyc:zeaxanthin biosynthesis